One subsystem of Path2Models BMID000000140568, a genome-scale metabolic model of Synechococcus sp. (strain RCC307): 20 reactions and 11 genes.
The model assigns no subsystems; reactions are grouped by the KEGG pathway of their KEGG reaction, so a group may be only a fragment of its pathway. Arrows are two-way because the pipeline did not curate directions.

1. oxalosuccinate carboxy-lyase (2-oxoglutarate-forming), EC 1.1.1.41, 1.1.1.42, 4.1.1.-
   H(+) + oxalatosuccinate(3-) <=> CO(2) + 2-oxoglutarate  (intracellular)
   Genes: SynRCC307_0153
   KEGG R00268

2. Isocitrate:NAD+ oxidoreductase (decarboxylating), EC 1.1.1.286, 1.1.1.41
   NAD(+) + isocitrate(3-) <=> NADH(2-) + CO(2) + 2-oxoglutarate  (intracellular)
   Genes: SynRCC307_0153
   KEGG R00709

3. 2-oxoglutarate:ferredoxin oxidoreductase (decarboxylating), EC 1.2.7.3
   2 H(+) + CO(2) + 2 reduced ferredoxin + succinyl-CoA(5-) <=> CoA + 2 oxidized ferredoxin + 2-oxoglutarate  (intracellular)
   Genes: SynRCC307_0615
   KEGG R01197

4. R00621, EC 1.2.4.2
   2 H(+) + 2-oxoglutarate + Thiamine diphosphate <=> CO(2) + 3-Carboxy-1-hydroxypropyl-ThPP  (intracellular)
   Genes: SynRCC307_0615
   KEGG R00621

5. R03316, EC 1.2.4.2
   [Dihydrolipoyllysine-residue succinyltransferase] S-succinyldihydrolipoyllysine + Thiamine diphosphate <=> 3-Carboxy-1-hydroxypropyl-ThPP + Enzyme N6-(lipoyl)lysine  (intracellular)
   Genes: SynRCC307_0615
   KEGG R03316

6. R03270, EC 1.2.4.1
   H(+) + [Dihydrolipoyllysine-residue acetyltransferase] S-acetyldihydrolipoyllysine + Thiamine diphosphate <=> 2-Hydroxyethyl-ThPP + Enzyme N6-(lipoyl)lysine  (intracellular)
   Genes: SynRCC307_1312 or SynRCC307_1706 or SynRCC307_0615 or SynRCC307_1794
   KEGG R03270

7. pyruvate:thiamin diphosphate acetaldehydetransferase (decarboxylating), EC 1.2.4.1, 2.2.1.6, 4.1.1.1
   H(+) + H(+) + pyruvate + Thiamine diphosphate <=> CO(2) + 2-Hydroxyethyl-ThPP  (intracellular)
   Genes: SynRCC307_1312 or SynRCC307_1706 or SynRCC307_0853 or SynRCC307_1692 or SynRCC307_0615 or SynRCC307_1794
   KEGG R00014

8. pyruvate:ferredoxin 2-oxidoreductase (CoA-acetylating), EC 1.2.7.-, 1.2.7.1
   H(+) + CO(2) + reduced ferredoxin + acetyl-CoA(4-) <=> CoA + oxidized ferredoxin + pyruvate  (intracellular)
   Genes: SynRCC307_0615 or SynRCC307_1312 or SynRCC307_1706 or SynRCC307_1794
   KEGG R01196

9. ATP:oxaloacetate carboxy-lyase (transphosphorylating;phosphoenolpyruvate-forming), EC 4.1.1.49
   CO(2) + ADP + phosphoenolpyruvate <=> ATP + oxaloacetate  (intracellular)
   Genes: SynRCC307_2090
   KEGG R00341

10. acetyl-CoA:oxaloacetate C-acetyltransferase (thioester-hydrolysing), EC 2.3.3.1, 2.3.3.3, 4.1.3.7
   H2O + acetyl-CoA(4-) + oxaloacetate <=> H(+) + CoA + citrate  (intracellular)
   Genes: SynRCC307_2276
   KEGG R00351

11. citrate hydro-lyase (cis-aconitate-forming), EC 4.2.1.3, 4.2.1.4
   H2O + cis-aconitate(3-) <=> citrate  (intracellular)
   Genes: SynRCC307_2508
   KEGG R01325

12. acetyl-CoA:oxaloacetate C-acetyltransferase [(pro-S)-carboxymethyl-forming, ADP-phosphorylating], EC 2.3.3.8, 4.1.3.6
   CoA + citrate + ATP <=> acetyl-CoA(4-) + oxaloacetate + ADP + phosphate  (intracellular)
   Genes: SynRCC307_2276
   KEGG R00352

13. acetyl-CoA:enzyme N6-(dihydrolipoyl)lysine S-acetyltransferase, EC 2.3.1.12
   dihydrolipoylprotein + acetyl-CoA(4-) <=> CoA + [Dihydrolipoyllysine-residue acetyltransferase] S-acetyldihydrolipoyllysine  (intracellular)
   Genes: SynRCC307_1794 or SynRCC307_0615 or SynRCC307_1312 or SynRCC307_1706
   KEGG R02569

14. GTP:oxaloacetate carboxy-lyase (adding GTP;phosphoenolpyruvate-forming), EC 4.1.1.32
   H(+) + oxaloacetate + GTP <=> CO(2) + GDP(2-) + phosphoenolpyruvate  (intracellular)
   Genes: SynRCC307_2090
   KEGG R00431

15. ITP:oxaloacetate carboxy-lyase (adding ITP; phosphoenolpyruvate-forming), EC 4.1.1.32, 4.1.1.49
   H(+) + CO(2) + phosphoenolpyruvate + IDP <=> ITP(3-) + oxaloacetate  (intracellular)
   Genes: SynRCC307_2090
   KEGG R00726

16. enzyme N6-(dihydrolipoyl)lysine:NAD+ oxidoreductase, EC 1.8.1.4
   H(+) + NADH(2-) + Enzyme N6-(lipoyl)lysine <=> dihydrolipoylprotein + NAD(+)  (intracellular)
   Genes: SynRCC307_0615 or SynRCC307_1312 or SynRCC307_1706 or SynRCC307_1794
   KEGG R07618

17. succinyl-CoA:enzyme N6-(dihydrolipoyl)lysine S-succinyltransferase, EC 2.3.1.61
   dihydrolipoylprotein + succinyl-CoA(5-) <=> CoA + [Dihydrolipoyllysine-residue succinyltransferase] S-succinyldihydrolipoyllysine  (intracellular)
   Genes: SynRCC307_0615
   KEGG R02570

18. Isocitrate:NADP+ oxidoreductase, EC 1.1.1.42
   H(+) + oxalatosuccinate(3-) + NADPH <=> NADP(+) + isocitrate(3-)  (intracellular)
   Genes: SynRCC307_0153
   KEGG R01899

19. isocitrate hydro-lyase (cis-aconitate-forming), EC 4.2.1.3
   H2O + cis-aconitate(3-) <=> isocitrate(3-)  (intracellular)
   Genes: SynRCC307_2508
   KEGG R01900

20. (S)-malate hydro-lyase (fumarate-forming), EC 4.2.1.2
   H2O + fumarate(2-) <=> (S)-malate  (intracellular)
   Genes: SynRCC307_1940
   KEGG R01082

Genes: SynRCC307_1312, SynRCC307_1706, SynRCC307_0853, SynRCC307_1692, SynRCC307_0615, SynRCC307_1794, SynRCC307_0153, SynRCC307_1940, SynRCC307_2508, SynRCC307_2276, SynRCC307_2090

Subsystem: Citrate cycle (TCA cycle)